Terpenoid backbone biosynthesis in Escherichia coli KTE163
Subsystem of AGORA2 Escherichia coli KTE163, a genome-scale metabolic model of Escherichia coli KTE163, version 2.01. It holds 20 reactions and 16 genes.

reaction | equation | compartment | EC | gene rule | PMID
1-deoxy-D-xylulose 5-phosphate synthase | Glyceraldehyde 3-phosphate + H+ + Pyruvate -> CO2 + 1-deoxy-D-xylulose 5-phosphate | cytosol | 4.1.3.37 | 1169396.3.517.peg | -
1-deoxy-D-xylulose reductoisomerase, reversible | 1-deoxy-D-xylulose 5-phosphate + H+ + NADPH <-> 2-C-methyl-D-erythritol 4-phosphate + NADP+ | cytosol | 1.1.1.267 | WKG_RS22200 or WP_000811917.1 | -
2-C-methyl-D-erythritol 4-phosphate cytidylyltransferase | 2-C-methyl-D-erythritol 4-phosphate + CTP + H+ -> 4-(cytidine 5-diphospho)-2-C-methyl-D-erythritol + Diphosphate | cytosol | 2.7.7.60 | WP_000246138.1 or WKG_RS08595 | -
4-(cytidine 5-diphospho)-2-C-methyl-D-erythritol kinase | 4-(cytidine 5-diphospho)-2-C-methyl-D-erythritol + ATP -> 2-phospho-4-(cytidine 5-diphospho)-2-C-methyl-D-erythritol + ADP + H+ | cytosol | 2.7.1.148 | WKG_RS16845 | -
2-C-methyl-D-erythritol 2,4-cyclodiphosphate synthase | 2-phospho-4-(cytidine 5-diphospho)-2-C-methyl-D-erythritol -> 2-C-methyl-D-erythritol 2,4-cyclodiphosphate + CMP | cytosol | 4.6.1.12 | WKG_RS08600 or WP_001219242.1 | -
2C-methyl-D-erythritol 2,4 cyclodiphosphate dehydratase | 2-C-methyl-D-erythritol 2,4-cyclodiphosphate + NADH -> 1-hydroxy-2-methyl-2-(E)-butenyl 4-diphosphate + H2O + NAD+ | cytosol | 1.17.7.1 | WKG_RS09620 | -
1-hydroxy-2-methyl-2-(E)-butenyl 4-diphosphate reductase (dmpp) | 1-hydroxy-2-methyl-2-(E)-butenyl 4-diphosphate + H+ + NADH -> Dimethylallyl diphosphate + H2O + NAD+ | cytosol | 1.17.1.2 | WP_001166404.1 or WKG_RS22890 | -
Dimethylallyl-diphosphate:aspulvinone-E dimethylallyltransferase | Aspulvinone E + 2 Dimethylallyl diphosphate <-> Aspulvinone H + 2 Diphosphate | cytosol | - | WKG_RS01930 | -
4-hydroxy-3-methylbut-2-enyl diphosphate reductase (NADP), reversible | 1-hydroxy-2-methyl-2-(E)-butenyl 4-diphosphate + H+ + NADPH <-> Dimethylallyl diphosphate + H2O + NADP+ | cytosol | 1.17.1.2 | WP_001166404.1 or WKG_RS22890 | -
dimethylallyl-diphosphate:leachianone-G 2-dimethylallyltransferase | Dimethylallyl diphosphate + Leachianone G <-> Diphosphate + Sophoraflavanone G | cytosol | - | WKG_RS01260 | -
dimethylallyl-diphosphate:naringenin 8-dimethylallyltransferase | Dimethylallyl diphosphate + Naringenin <-> Flavaprenin + Diphosphate | cytosol | - | WKG_RS02505 | -
1-hydroxy-2-methyl-2-(E)-butenyl 4-diphosphate reductase (ipdp) | 1-hydroxy-2-methyl-2-(E)-butenyl 4-diphosphate + H+ + NADH -> H2O + Isopentenyl diphosphate + NAD+ | cytosol | 1.17.1.2 | WKG_RS22890 or WP_001166404.1 | -
geranylgeranyltranstransferase | 2-trans,6-trans,10-trans-geranylgeranyl diphosphate(3-) + Isopentenyl diphosphate -> all-trans-Pentaprenyl diphosphate + Diphosphate | cytosol | 2.5.1.81 | WKG_RS06205 | -
trans-pentaprenyltranstransferase | Isopentenyl diphosphate + all-trans-Pentaprenyl diphosphate -> all-trans-Hexaprenyl diphosphate + Diphosphate | cytosol | 2.5.1.90 | WKG_RS06205 | -
trans-hexaprenyltranstransferase | all-trans-Hexaprenyl diphosphate + Isopentenyl diphosphate -> all-trans-Heptaprenyl diphosphate + Diphosphate | cytosol | 2.5.1.30 | WKG_RS06205 | -
all-trans-Heptaprenyltransferase | all-trans-Heptaprenyl diphosphate + Isopentenyl diphosphate -> all-trans-Octaprenyl diphosphate + Diphosphate | cytosol | 2.5.1.90 | WKG_RS06205 | -
prenyl transferase | Farnesyl diphosphate + 4 Isopentenyl diphosphate -> all-trans-Heptaprenyl diphosphate + 4 Diphosphate | cytosol | 2.5.1.30 | - | -
isopentenyl-diphosphateNAD(P)+ oxidoreductase | 1-hydroxy-2-methyl-2-(E)-butenyl 4-diphosphate + H+ + NADPH -> H2O + Isopentenyl diphosphate + NADP+ | cytosol | 1.17.1.2 | WP_001166404.1 or WKG_RS22890 | -
S-prenyl-L-cysteine:oxygen oxidoreductase | H2O + O2 + Prenyl-L-cysteine -> L-cysteine + Hydrogen peroxide + Prenal | cytosol | - | WP_001295196.1 | -
solanesyl-diphosphate:4-hydroxybenzoate nonaprenyltransferase | 4-hydroxybenzoate + all-trans-Nonaprenyl diphosphate; solanesyl diphosphate <-> Nonaprenyl-4-hydroxybenzoate + Diphosphate | cytosol | - | WKG_RS01930 | -